GCF_042849295.1 (pascalaldo/bigg_models_data): Methylglyoxal Metabolism
Organism: an organism or community that the file does not name
3 reactions and 2 genes.
The model file names no subsystems; reactions are grouped by the subsystem or pathway that their identifiers have in BiGG, VMH, KEGG or MetaCyc, so a group may be only a fragment of its pathway.

1. Hydroxyacylglutathione hydrolase (GLYOX), EC 3.1.2.6
   H2O + (R)-S-Lactoylglutathione => Reduced glutathione + H+ + D-Lactate  (cytosol)
   Genes: CLOINNGCF_042849295_09895

2. Methylglyoxal synthase (MGSA), EC 4.2.3.3
   Dihydroxyacetone phosphate => Methylglyoxal + Phosphate  (cytosol)
   Genes: none (spontaneous)

3. Aldose reductase (methylglyoxal) (ALR2), EC 1.1.1.-
   H+ + Methylglyoxal + NADPH => Acetol cytosol + NADP+  (cytosol)
   Genes: CLOINNGCF_042849295_08490

Genes: CLOINNGCF_042849295_08490, CLOINNGCF_042849295_09895